89093.5 (emmamglass/ProbioticsAndWomensHealth): Drug metabolism - other enzymes
Organism: Ignavigranum ruoffiae
8 reactions and 12 genes.
The model file names no subsystems; reactions are grouped by the subsystem or pathway that their identifiers have in BiGG, VMH, KEGG or MetaCyc, so a group may be only a fragment of its pathway.
Identifiers like adc:FOC79_07700 are KEGG genes, often of other species, which seem to stand in for this genome's matching genes.

1. 5'-deoxy-5-fluorocytidine aminohydrolase (rxn11749_c), EC 3.5.4.5
   5'-Deoxy-5-fluorocytidine + H2O + H+ <=> Doxifluridine + NH3  (cytosol)
   Genes: adc:FOC79_07700 or sagp:V193_04415 or dau:Daud_2046 or fpr:FP2_09840

2. ATP:5-fluorouridine 5'-phosphotransferase (rxn11760_c), EC 2.7.1.48
   5-Fluorouridine + ATP <=> 5-Fluorouridine monophosphate + ADP + H+  (cytosol)
   Genes: adc:FOC79_00485

3. ATP:5-fluorodeoxyuridine 5'-phosphotransferase (rxn11761_c), EC 2.7.1.21
   Floxuridine + ATP <=> 5-Fluorodeoxyuridine monophosphate + ADP + H+  (cytosol)
   Genes: adc:FOC79_01660

4. 6-Methylthiopurine 5'-Monophosphate Ribonucleotide:Diphosphate Phospho-D-Ribosyltransferase (rxn11766_c), EC 2.4.2.8
   6-Methylmercaptopurine + PRPP <=> 6-Methylthioinosine-5'-monophosphate + PPi + H+  (cytosol)
   Genes: abae:CL176_11310

5. 6-Thioinosine 5'-Monophosphate:Diphosphate Phospho-D-Ribosyltransferase (rxn11765_c), EC 2.4.2.8
   Mercaptopurine + PRPP <=> 6-Thioinosine 5'-monophosphate + PPi + H+  (cytosol)
   Genes: abae:CL176_11310

6. 6-thioinosine 5'-monophosphate:NAD+ oxidoreductase (rxn11768_c), EC 1.1.1.205
   6-Thioinosine 5'-monophosphate + H2O + NAD <=> 6-Thioxanthine 5'-monophosphate + NADH + H+  (cytosol)
   Genes: tpz:Tph_c08930 or mru:mru_1208 or mfe:Mefer_1507 or abae:CL176_00125

7. 6-Thioxanthine 5'-Monophosphate:L-Glutamine Amido-Ligase (Amp-Forming) (rxn11772_c), EC 6.3.5.2
   H2O + ATP + L-Glutamine + 6-Thioxanthine 5'-monophosphate <=> 6-Thioguanosine monophosphate + PPi + AMP + L-Glutamate + 3 H+  (cytosol)
   Genes: abae:CL176_10705

8. 6-Thioguanosine Monophosphate:Diphosphate Phospho-D-Ribosyltransferase (rxn11773_c), EC 2.4.2.8
   Thioguanine + PRPP <=> 6-Thioguanosine monophosphate + PPi + H+  (cytosol)
   Genes: abae:CL176_11310